Transport, Outer Membrane in Staphylococcus xylosus HKUOPL8
Subsystem of EMBL GEMs Staphylococcus xylosus HKUOPL8, a genome-scale metabolic model of Staphylococcus xylosus HKUOPL8. It holds 5 reactions and 2 genes.
The model file names no subsystems; reactions are grouped by the subsystem or pathway that their identifiers have in BiGG, VMH, KEGG or MetaCyc, so a group may be only a fragment of its pathway.

reaction | equation | compartment | EC | gene rule | PMID
Ketogluconate transport via diffusion  extracellular to periplasm | 2-Dehydro-D-gluconate [extracellular space] <-> 2-Dehydro-D-gluconate [periplasm] | several | - | - | -
3OXOADPt LPAREN ex RPAREN | 3-Oxoadipate [extracellular space] <-> 3-Oxoadipate [periplasm] | several | - | - | -
Fe-enterobactin transport via ton system (extracellular) | Fe-enterobactin [extracellular space] + H+ [periplasm] -> H+ [cytosol] + Fe-enterobactin [periplasm] | several | - | - | -
4-hydroxyphenylacetate transport via diffusion (extracellular to periplasm) | 4-Hydroxyphenylacetate [extracellular space] <-> 4-Hydroxyphenylacetate [periplasm] | several | - | DYA11_RS01255 or DYA11_RS02190 | -
Uridine transport via diffusion (extracellular to periplasm) | Uridine [extracellular space] <-> Uridine [periplasm] | several | - | - | -

Genes: DYA11_RS01255, DYA11_RS02190